One subsystem of Mycobacterium_fortuitum_subsp_fortuitum_DSM_46621 (opencobra/cobratoolbox), a genome-scale metabolic model of Mycolicibacterium fortuitum: 7 reactions and 8 genes.

1. L-arabinitol:NADP oxidoreductase
   L-arabinitol + NADP+ ⇌ L-arabinose + H+ + NADPH  (cytosol)
   Genes: g.25575.CDS.1099

2. L-arabinose isomerase, EC 5.3.1.4, 5.3.1.5
   L-arabinose ⇌ L-Ribulose  (cytosol)
   Genes: g.25575.CDS.1764

3. ATP:D-ribulose-5-phosphate 1-phosphotransferase
   ATP + D-ribulose 5-phosphate(2-) ⇌ ADP + H+ + D-Ribulose 1,5-bisphosphate  (cytosol)
   Genes: g.25575.CDS.4558

4. L-ribulose-5-phosphate 3-epimerase
   L-Ribulose 5-phosphate ⇌ L-Xylulose 5-phosphate  (cytosol)
   Genes: 1214102.3.peg.1024

5. Rhamnulose-1-phosphate aldolase (xylulose-1-phosphate)
   L-Xylulose 1-phosphate → Dihydroxyacetone phosphate + glycolaldehyde  (cytosol)
   Genes: g.25575.CDS.236

6. UDPglucoseNAD+ oxidoreductase
   H2O + 2 NAD+ + UDPglucose ⇌ 3 H+ + 2 NADH + UDP-D-glucuronate  (cytosol)
   Genes: g.25575.CDS.432 or g.25575.CDS.3099

7. xylose isomerase, EC 5.3.1.5
   aldehydo-D-xylose ⇌ D-xylulose  (cytosol)
   Genes: g.25575.CDS.5557

Genes: g.25575.CDS.1099, g.25575.CDS.1764, g.25575.CDS.4558, 1214102.3.peg.1024, g.25575.CDS.236, g.25575.CDS.432, g.25575.CDS.3099, g.25575.CDS.5557

Subsystem: Pentose and glucuronate interconversions